A KEGG organism pathway
Organism: Escherichia coli LY180 (Prokaryotes > Bacteria > Enterobacteria > Escherichia)
Derived from the reference map by orthology, which does not show that the pathway is active here.

Reaction sequence 1:
1. Acetyl-CoA + Oxaloacetate <=> Citrate. Citrate + CoA <=> Acetyl-CoA + H2O + Oxaloacetate (R00351, EC 2.3.3.1, 2.3.3.5). Catalysed by citrate synthase: gltA (LY180_03805); 2-methylcitrate synthase: LY180_02055.
2. Citrate <=> Isocitrate. Citrate <=> cis-Aconitate + H2O (R01325, EC 4.2.1.3). Catalysed by aconitate hydratase 2 / 2-methylisocitrate dehydratase: LY180_00570; aconitate hydratase A / 2-methylisocitrate dehydratase: LY180_06490. Then: Isocitrate <=> cis-Aconitate + H2O (R01900, EC 4.2.1.3). Catalysed by aconitate hydratase 2 / 2-methylisocitrate dehydratase: LY180_00570; aconitate hydratase A / 2-methylisocitrate dehydratase: LY180_06490. Alternatively: Citrate <=> Isocitrate (R01324, EC 4.2.1.3). Catalysed by aconitate hydratase 2 / 2-methylisocitrate dehydratase: LY180_00570; aconitate hydratase A / 2-methylisocitrate dehydratase: LY180_06490.
3. Isocitrate => 2-Oxoglutarate. Isocitrate + NADP+ <=> Oxalosuccinate + NADPH + H+ (R01899, EC 1.1.1.42). Catalysed by isocitrate dehydrogenase: LY180_05885. Then: Oxalosuccinate <=> 2-Oxoglutarate + CO2 (R00268, EC 1.1.1.42). Catalysed by isocitrate dehydrogenase: LY180_05885. Alternatively: Isocitrate + NADP+ <=> 2-Oxoglutarate + CO2 + NADPH + H+ (R00267, EC 1.1.1.42). Catalysed by isocitrate dehydrogenase: LY180_05885.
4. 2-Oxoglutarate + Enzyme N6-(lipoyl)lysine => [Dihydrolipoyllysine-residue succinyltransferase] S-succinyldihydrolipoyllysine. 2-Oxoglutarate + Thiamin diphosphate <=> 3-Carboxy-1-hydroxypropyl-ThPP + CO2 (R00621, EC 1.2.4.2). Catalysed by 2-oxoglutarate dehydrogenase E1 component: LY180_03830. Then: 3-Carboxy-1-hydroxypropyl-ThPP + Enzyme N6-(lipoyl)lysine <=> [Dihydrolipoyllysine-residue succinyltransferase] S-succinyldihydrolipoyllysine + Thiamin diphosphate (R03316, EC 1.2.4.2). Catalysed by 2-oxoglutarate dehydrogenase E1 component: LY180_03830. Alternatively: 2-Oxoglutarate + Enzyme N6-(lipoyl)lysine <=> [Dihydrolipoyllysine-residue succinyltransferase] S-succinyldihydrolipoyllysine + CO2 (R01700, EC 1.2.4.2). Catalysed by 2-oxoglutarate dehydrogenase E1 component: LY180_03830.
5. [Dihydrolipoyllysine-residue succinyltransferase] S-succinyldihydrolipoyllysine <=> Succinyl-CoA + Enzyme N6-(dihydrolipoyl)lysine. Succinyl-CoA + Enzyme N6-(dihydrolipoyl)lysine <=> CoA + [Dihydrolipoyllysine-residue succinyltransferase] S-succinyldihydrolipoyllysine (R02570, EC 2.3.1.61). Catalysed by 2-oxoglutarate dehydrogenase E2 component (dihydrolipoamide succinyltransferase): LY180_03835.
6. Enzyme N6-(dihydrolipoyl)lysine <=> Enzyme N6-(lipoyl)lysine. Enzyme N6-(dihydrolipoyl)lysine + NAD+ <=> Enzyme N6-(lipoyl)lysine + NADH + H+ (R07618, EC 1.8.1.4). Catalysed by dihydrolipoyl dehydrogenase: LY180_00560.
7. Succinyl-CoA <=> Succinate. ATP + Succinate + CoA <=> ADP + Orthophosphate + Succinyl-CoA (R00405, EC 6.2.1.5). Catalysed by succinyl-CoA synthetase alpha subunit: LY180_03845; succinyl-CoA synthetase beta subunit: sucC (LY180_03840).
8. Succinate <=> Fumarate. Quinone + Succinate <=> Hydroquinone + Fumarate (R02164, EC 1.3.5.1). Catalysed by succinate dehydrogenase flavoprotein subunit: sdhA (LY180_03820); succinate dehydrogenase iron-sulfur subunit: sdhB (LY180_03825); succinate dehydrogenase cytochrome b subunit: sdhC (LY180_03810); succinate dehydrogenase membrane anchor subunit: sdhD (LY180_03815); succinate dehydrogenase flavoprotein subunit: LY180_21830.
9. Fumarate <=> (S)-Malate. (S)-Malate <=> Fumarate + H2O (R01082, EC 4.2.1.2). Catalysed by fumarate hydratase, class I: LY180_08405, LY180_21650; fumarate hydratase, class II: fumC (LY180_08400).
10. (S)-Malate => Oxaloacetate. (S)-Malate + NAD+ <=> Oxaloacetate + NADH + H+ (R00342, EC 1.1.1.37). Catalysed by malate dehydrogenase: LY180_16680. Alternatively: (S)-Malate + Quinone <=> Oxaloacetate + Hydroquinone (R00361, EC 1.1.5.4). Catalysed by malate dehydrogenase (quinone): LY180_11540.

Other genes on the map:
  LY180_21820: fumarate reductase subunit

Name of this pathway: Citrate cycle (TCA cycle) - Escherichia coli LY180
KEGG pathway ecol00020
Class: Metabolism > Carbohydrate metabolism

Modules complete in this genome:
  Citrate cycle, first carbon oxidation, oxaloacetate => 2-oxoglutarate (M00010)
  Citrate cycle, second carbon oxidation, 2-oxoglutarate => oxaloacetate (M00011)
  Gluconeogenesis, oxaloacetate => fructose-6P (M00003)
  Citrate cycle (TCA cycle, Krebs cycle) (M00009)
  Pyruvate oxidation, pyruvate => acetyl-CoA (M00307)
  Methylcitrate cycle (M00982)
